Fructose and mannose metabolism in Sporocytophaga myxococcoides
Subsystem of 153721.0 (lanl/friendlyNets), a genome-scale metabolic model of Sporocytophaga myxococcoides. It holds 8 reactions and 7 genes.
The model file names no subsystems; reactions are grouped by the subsystem or pathway that their identifiers have in BiGG, VMH, KEGG or MetaCyc, so a group may be only a fragment of its pathway.

reaction | equation | compartment | EC | gene rule | PMID
ATP:D-fructose-1-phosphate 6-phosphotransferase | D-fructose-1-phosphate + ATP -> ADP + H+ + D-fructose-1,6-bisphosphate | cytosol | 2.7.1.56 | GAL83546.1 | -
D-Fructose 1-phosphate D-glyceraldehyde-3-phosphate-lyase | D-fructose-1-phosphate <-> D-Glyceraldehyde + Glycerone-phosphate | cytosol | 4.1.2.13 | GAL87212.1 | -
GDP-L-fucose:NADP+ 4-oxidoreductase (3,5-epimerizing) | GDP-L-fucose + NADP <-> NADPH + H+ + GDP-4-dehydro-D-rhamnose | cytosol | 1.1.1.271 | GAL83772.1 | -
D-Mannose 6-phosphate 1,6-phosphomutase | D-mannose-6-phosphate <-> D-Mannose1-phosphate | cytosol | 5.4.2.8 | GAL84601.1 | -
GTP:alpha-D-mannose-1-phosphate guanylyltransferase | D-Mannose1-phosphate + GTP -> PPi + GDP-mannose | cytosol | 2.7.7.13 | GAL87310.1 | -
GDP-mannose 4,6-hydro-lyase (GDP-4-dehydro-6-deoxy-D-mannose-forming) | GDP-mannose -> H2O + GDP-4-dehydro-D-rhamnose | cytosol | 4.2.1.47 | GAL83771.1 | -
GDP:D-mannose-1-phosphate guanylyltransferase | GDP + D-Mannose1-phosphate -> Phosphate + GDP-mannose | cytosol | 2.7.7.22 | GAL87310.1 or GAL86456.1 | -
D-mannose-6-phosphate aldose-ketose-isomerase | D-mannose-6-phosphate -> 6-O-phosphonato-beta-D-fructofuranose | cytosol | 5.3.1.8 | - | -

Genes: GAL83771.1, GAL87310.1, GAL83546.1, GAL87212.1, GAL86456.1, GAL83772.1, GAL84601.1